Methylglyoxal Metabolism in an organism or community that the file does not name
Subsystem of P2_A4 (Mvgnu/glyclact), a genome-scale metabolic model of an organism or community that the file does not name. It holds 5 reactions and 14 genes.
The model file names no subsystems; reactions are grouped by the subsystem or pathway that their identifiers have in BiGG, VMH, KEGG or MetaCyc, so a group may be only a fragment of its pathway.

1. Methylglyoxal synthase (MGSA), EC 4.2.3.3
   Dihydroxyacetone phosphate -> Methylglyoxal + Phosphate  (cytosol)
   Genes: OOCKOHEF_01449 (can also be spontaneous)
   Rhea 17937, 17938; KEGG R01016; MetaNetX MNXR101551

2. Aldose reductase (methylglyoxal) (ALR2), EC 1.1.1.-
   H+ + Methylglyoxal + NADPH -> Acetol cytosol + NADP+  (cytosol)
   Genes: OOCKOHEF_00624 or OOCKOHEF_00915 or OOCKOHEF_00926 or OOCKOHEF_01093 or OOCKOHEF_01623 or OOCKOHEF_01771 or OOCKOHEF_01851 or OOCKOHEF_02627
   Rhea 27986, 27987; KEGG R02528; MetaNetX MNXR95788

3. D-Lactaldehyde:NAD+ 1-oxidoreductase (LALDO2x), EC 1.1.1.78, 1.1.1.79
   H+ + Methylglyoxal + NADH -> D-Lactaldehyde + NAD+  (cytosol)
   Genes: OOCKOHEF_03744
   Rhea 24528, 24529; KEGG R02527; MetaNetX MNXR101008

4. Lactoylglutathione lyase (LGTHL), EC 4.4.1.5
   Reduced glutathione + Methylglyoxal -> (R)-S-Lactoylglutathione  (cytosol)
   Genes: OOCKOHEF_01766 or OOCKOHEF_02611 or OOCKOHEF_02678
   Rhea 19069, 19070; KEGG R02530; MetaNetX MNXR100355

5. Hydroxyacylglutathione hydrolase (GLYOX), EC 3.1.2.6
   H2O + (R)-S-Lactoylglutathione -> Reduced glutathione + H+ + D-Lactate  (cytosol)
   Genes: OOCKOHEF_02633
   Rhea 25245, 25246; KEGG R01736; MetaNetX MNXR100353

Genes: OOCKOHEF_00624, OOCKOHEF_00915, OOCKOHEF_00926, OOCKOHEF_01093, OOCKOHEF_01623, OOCKOHEF_01771, OOCKOHEF_01851, OOCKOHEF_02627, OOCKOHEF_02633, OOCKOHEF_03744, OOCKOHEF_01766, OOCKOHEF_02611, OOCKOHEF_02678, OOCKOHEF_01449